One subsystem of TgondiiRH (maureencarey/paradigm), a genome-scale metabolic model of an organism or community that the file does not name: 3 reactions.
The model file names no subsystems; reactions are grouped by the subsystem or pathway that their identifiers have in BiGG, VMH, KEGG or MetaCyc, so a group may be only a fragment of its pathway.

reaction | equation | compartment | EC | gene rule | PMID
Carbamate kinase | ATP + CO2 + Ammonium => ADP + Carbamoyl phosphate + 2 H+ | cytosol | 2.7.2.2 | - | -
Nitric oxide dioxygenase | NADH + 2 Nitric oxide + 2 O2 => H+ + NAD+ + 2 Nitrate | cytosol | 1.14.12.17 | - | -
Glycine cleavage system, cytosol | CO2 + 5,10-Methylenetetrahydrofolate + NADH + Ammonium => Glycine + NAD+ + 5,6,7,8-Tetrahydrofolate | cytosol | 2.1.2.10, 1.8.1.4, 1.4.4.2 | - | -

Subsystem: Nitrogen metabolism